phospholipid biosynthesis (CL(18:1(9Z)/15:0cyclo/14:0/15:0cyclo))

Organism: Pseudomonas aeruginosa PAO1
Source: PAMDB

Proteins:
Glycerol-3-phosphate acyltransferase (plsB, PA3673)

Metabolites:
Coenzyme A; Dihydroxyacetone phosphate; L-Serine; NADP; NADPH; Pyrophosphate; Hydrogen Ion; PE(15:0/15:0); Cytidine triphosphate; Cytidine monophosphate; Glycerol 3-phosphate; Stearoyl-CoA; Ethanolamine